Folate transport and metabolism - Chlamydia psittaci Mat116
KEGG pathway cpsa04981
Organism: Chlamydia psittaci Mat116 (Prokaryotes > Bacteria > Chlamydiota > Chlamydia)
Projected from a reference pathway through KEGG orthologs, so not all of it need apply to this organism.
Class: Organismal Systems > Digestive system

## Genes
AO9_05130: dihydrofolate reductase [K00287; EC 1.5.1.3]
AO9_01205: glycine hydroxymethyltransferase [K00600; EC 2.1.2.1]
AO9_05110: 5-formyltetrahydrofolate cyclo-ligase [K01934; EC 6.3.3.2]
